MGYG000316747.gff (ParkinsonLab/ChickenGIT_modeling): formaldehyde assimilation II (assimilatory RuMP Cycle)
Organism: an organism or community that the file does not name
33 reactions and 5 genes.

reaction | equation | compartment | EC | gene rule | PMID
ATP:D-fructose-6-phosphate 1-phosphotransferase | ATP + D-fructose-6-phosphate → H+ + ADP + D-fructose-1,6-bisphosphate | cytosol | 2.7.1.11 | MGYG000316747_1_56989_58056 or MGYG000316747_4_11292_12248 | -
D-fructose-1,6-bisphosphate D-glyceraldehyde-3-phosphate-lyase (glycerone-phosphate-forming) | D-fructose-1,6-bisphosphate ⇌ Glycerone-phosphate + Glyceraldehyde3-phosphate | cytosol | 4.1.2.13, 4.1.2.7 | MGYG000316747_37_5023_5949 | -
Sedoheptulose 1,7-bisphosphate D-glyceraldehyde-3-phosphate-lyase | Sedoheptulose 1,7-bisphosphate ⇌ Glycerone-phosphate + D-Erythrose4-phosphate | cytosol | 4.1.2.13, 4.1.2.7 | MGYG000316747_37_5023_5949 | -
D-Fructose 1-phosphate D-glyceraldehyde-3-phosphate-lyase | D-fructose-1-phosphate ⇌ Glycerone-phosphate + D-Glyceraldehyde | cytosol | 4.1.2.13, 4.1.2.7 | MGYG000316747_37_5023_5949 | -
beta-D-fructose-1,6-bisphosphate D-glyceraldehyde-3-phosphate-lyase (glycerone-phosphate-forming) | 1,6-di-O-phosphonato-beta-D-fructofuranose ⇌ Glycerone-phosphate + Glyceraldehyde3-phosphate | cytosol | 4.1.2.13, 4.1.2.7 | MGYG000316747_37_5023_5949 | -
D-Fructose 6-phosphate:D-glyceraldehyde-3-phosphate glycolaldehyde transferase | D-fructose-6-phosphate + Glyceraldehyde3-phosphate ⇌ D-Xylulose5-phosphate + D-Erythrose4-phosphate | cytosol | 2.2.1.1 | MGYG000316747_1_154814_152841 | -
D-Ribulose-5-phosphate 3-epimerase | D-Ribulose5-phosphate ⇌ D-Xylulose5-phosphate | cytosol | 5.1.3.1 | MGYG000316747_31_17559_18191 | -
Sedoheptulose-7-phosphate:D-glyceraldehyde-3-phosphate glycolaldehyde transferase | Glyceraldehyde3-phosphate + Sedoheptulose7-phosphate ⇌ ribose-5-phosphate + D-Xylulose5-phosphate | cytosol | 2.2.1.1 | MGYG000316747_1_154814_152841 | -
D-ribose-5-phosphate aldose-ketose-isomerase | ribose-5-phosphate ⇌ D-Ribulose5-phosphate | cytosol | 5.3.1.6 | - | -
D-ribose-5-phosphate aldose-ketose-isomerase | alpha-D-Ribose 5-phosphate ⇌ D-Ribulose5-phosphate | cytosol | 5.3.1.6 | - | -
sedoheptulose-7-phosphate:D-glyceraldehyde-3-phosphate glycolaldehydetransferase | ribose-5-phosphate + Aminofructose 6-phosphate ⇌ Sedoheptulose7-phosphate + Iminoerythrose 4-phosphate | cytosol | 2.2.1.1 | MGYG000316747_1_154814_152841 | -
ATP:Sedoheptulose 7-phosphate 1-phosphotransferase | ATP + Sedoheptulose7-phosphate → H+ + ADP + Sedoheptulose 1,7-bisphosphate | cytosol | 2.7.1.11 | MGYG000316747_1_56989_58056 or MGYG000316747_4_11292_12248 | -
CTP:Sedoheptulose 7-phosphate 1-phosphotransferase | CTP + Sedoheptulose7-phosphate → H+ + CDP + Sedoheptulose 1,7-bisphosphate | cytosol | 2.7.1.11 | MGYG000316747_1_56989_58056 or MGYG000316747_4_11292_12248 | -
UTP:Sedoheptulose 7-phosphate 1-phosphotransferase | UTP + Sedoheptulose7-phosphate → H+ + UDP + Sedoheptulose 1,7-bisphosphate | cytosol | 2.7.1.11 | MGYG000316747_1_56989_58056 or MGYG000316747_4_11292_12248 | -
ITP:Sedoheptulose 7-phosphate 1-phosphotransferase | ITP + Sedoheptulose7-phosphate → H+ + IDP + Sedoheptulose 1,7-bisphosphate | cytosol | 2.7.1.11 | MGYG000316747_1_56989_58056 or MGYG000316747_4_11292_12248 | -
D-Sedoheptulose-7-phosphate:thiamin diphosphate glycolaldehydetransferase | TPP + Sedoheptulose7-phosphate ⇌ ribose-5-phosphate + 2-(1,2-Dihydroxyethyl)-TPP | cytosol | 2.2.1.1 | MGYG000316747_1_154814_152841 | -
D-xylulose-5-phosphate:thiamin diphosphate glycolaldehydetransferase | TPP + D-Xylulose5-phosphate ⇌ Glyceraldehyde3-phosphate + 2-(1,2-Dihydroxyethyl)-TPP | cytosol | 2.2.1.1 | MGYG000316747_1_154814_152841 | -
Sedoheptulose-7-phosphate:D-glyceraldehyde-3-phosphate glycolaldehyde transferase | Glyceraldehyde3-phosphate + Sedoheptulose7-phosphate ⇌ D-Xylulose5-phosphate + alpha-D-Ribose 5-phosphate | cytosol | 2.2.1.1 | MGYG000316747_1_154814_152841 | -
beta-D-Fructose 6-phosphate:D-glyceraldehyde-3-phosphate glycolaldehyde transferase | Glyceraldehyde3-phosphate + 6-O-phosphonato-beta-D-fructofuranose ⇌ D-Xylulose5-phosphate + D-Erythrose4-phosphate | cytosol | 2.2.1.1 | MGYG000316747_1_154814_152841 | -
sedoheptulose-7-phosphate:D-glyceraldehyde-3-phosphate glycolaldehydetransferase | Aminofructose 6-phosphate + alpha-D-Ribose 5-phosphate ⇌ Sedoheptulose7-phosphate + Iminoerythrose 4-phosphate | cytosol | 2.2.1.1 | MGYG000316747_1_154814_152841 | -
D-Sedoheptulose-7-phosphate:thiamin diphosphate glycolaldehydetransferase | TPP + Sedoheptulose7-phosphate ⇌ 2-(1,2-Dihydroxyethyl)-TPP + alpha-D-Ribose 5-phosphate | cytosol | 2.2.1.1 | MGYG000316747_1_154814_152841 | -
CTP:D-fructose-6-phosphate 1-phosphotransferase | CTP + D-fructose-6-phosphate → H+ + CDP + D-fructose-1,6-bisphosphate | cytosol | 2.7.1.11 | MGYG000316747_1_56989_58056 or MGYG000316747_4_11292_12248 | -
UTP:D-fructose-6-phosphate 1-phosphotransferase | UTP + D-fructose-6-phosphate → H+ + UDP + D-fructose-1,6-bisphosphate | cytosol | 2.7.1.11 | MGYG000316747_1_56989_58056 or MGYG000316747_4_11292_12248 | -
ITP:D-fructose-6-phosphate 1-phosphotransferase | ITP + D-fructose-6-phosphate → H+ + IDP + D-fructose-1,6-bisphosphate | cytosol | 2.7.1.11 | MGYG000316747_1_56989_58056 or MGYG000316747_4_11292_12248 | -
ATP:D-tagatose-6-phosphate 1-phosphotransferase | ATP + D-Tagatose 6-phosphate → H+ + ADP + D-Tagatose 1,6-biphosphate | cytosol | 2.7.1.11 | MGYG000316747_1_56989_58056 or MGYG000316747_4_11292_12248 | -
CTP:D-Tagatose 6-phosphate 1-phosphotransferase | CTP + D-Tagatose 6-phosphate → H+ + CDP + D-Tagatose 1,6-biphosphate | cytosol | 2.7.1.11 | MGYG000316747_1_56989_58056 or MGYG000316747_4_11292_12248 | -
UTP:D-Tagatose 6-phosphate 1-phosphotransferase | UTP + D-Tagatose 6-phosphate → H+ + UDP + D-Tagatose 1,6-biphosphate | cytosol | 2.7.1.11 | MGYG000316747_1_56989_58056 or MGYG000316747_4_11292_12248 | -
ITP:D-Tagatose 6-phosphate 1-phosphotransferase | ITP + D-Tagatose 6-phosphate → H+ + IDP + D-Tagatose 1,6-biphosphate | cytosol | 2.7.1.11 | MGYG000316747_1_56989_58056 or MGYG000316747_4_11292_12248 | -
CTP:D-fructose-6-phosphate 1-phosphotransferase | CTP + 6-O-phosphonato-beta-D-fructofuranose → H+ + CDP + 1,6-di-O-phosphonato-beta-D-fructofuranose | cytosol | 2.7.1.11 | MGYG000316747_1_56989_58056 or MGYG000316747_4_11292_12248 | -
UTP:D-fructose-6-phosphate 1-phosphotransferase | UTP + 6-O-phosphonato-beta-D-fructofuranose → H+ + UDP + 1,6-di-O-phosphonato-beta-D-fructofuranose | cytosol | 2.7.1.11 | MGYG000316747_1_56989_58056 or MGYG000316747_4_11292_12248 | -
ITP:D-fructose-6-phosphate 1-phosphotransferase | ITP + 6-O-phosphonato-beta-D-fructofuranose → H+ + IDP + 1,6-di-O-phosphonato-beta-D-fructofuranose | cytosol | 2.7.1.11 | MGYG000316747_1_56989_58056 or MGYG000316747_4_11292_12248 | -
ATP:D-fructose-6-phosphate 1-phosphotransferase | ATP + 6-O-phosphonato-beta-D-fructofuranose → H+ + ADP + 1,6-di-O-phosphonato-beta-D-fructofuranose | cytosol | 2.7.1.11 | MGYG000316747_1_56989_58056 or MGYG000316747_4_11292_12248 | -
Ribulose Phosphate 3 Epimerase | L-ribulose-5-phosphate ⇌ L-Xylulose 5-phosphate | cytosol | 5.1.3.1 | MGYG000316747_31_17559_18191 | -

Genes: MGYG000316747_1_56989_58056, MGYG000316747_4_11292_12248, MGYG000316747_1_154814_152841, MGYG000316747_37_5023_5949, MGYG000316747_31_17559_18191